Folate biosynthesis in Xanthomonas massiliensis SN8
Subsystem of EMBL GEMs Xanthomonas massiliensis SN8, a genome-scale metabolic model of Xanthomonas massiliensis SN8. It holds 3 reactions and 1 gene.
The model file names no subsystems; reactions are grouped by the subsystem or pathway that their identifiers have in BiGG, VMH, KEGG or MetaCyc, so a group may be only a fragment of its pathway.

1. Dihydroneopterin aldolase (DHNPA_1)
   Dihydroneopterin -> Glycolaldehyde + 2 Amino 4 hydroxy 6 hydroxymethyl 7 8 dihydropteridine  (cytosol)

2. Dihydropteroate synthase (DHPS)
   4-Aminobenzoate + 2 Amino 4 hydroxy 6 hydroxymethyl 7 8 dihydropteridine -> Dihydropteroate + H2O  (cytosol)
   Genes: WP_066095659.1

3. PABB, EC 2.6.1.85
   Chorismate + Ammonium -> 4-amino-4-deoxychorismate + H2O  (cytosol)